# DNA replication - Helicobacter pylori oki112
KEGG pathway hpyc03030
Organism: Helicobacter pylori oki112 (Prokaryotes > Bacteria > Campylobacterota > Helicobacter)
The steps and any description are KEGG's general ones. This genome's genes are matched to them by orthology.
Class: Genetic Information Processing > Replication and repair

[Genes]
HPOKI112_07870: DNA polymerase III subunit epsilon [K02342; EC 2.7.7.7]
HPOKI112_07395: DNA polymerase III subunit alpha [K02337; EC 2.7.7.7]
HPOKI112_03465: DNA polymerase III subunit gamma/tau [K02343; EC 2.7.7.7]
HPOKI112_06540: DNA polymerase III subunit delta' [K02341; EC 2.7.7.7]
HPOKI112_06635: DNA polymerase III subunit delta [K02340; EC 2.7.7.7]
HPOKI112_04560: DNA polymerase III subunit beta [K02338; EC 2.7.7.7]
HPOKI112_00445: replicative DNA helicase [K02314; EC 5.6.2.3]
HPOKI112_00085: DNA primase [K02316; EC 2.7.7.101]
HPOKI112_06620: single-stranded DNA-binding protein [K03111]
HPOKI112_03735: ribonuclease H [K03469; EC 3.1.26.4]
rnhB (HPOKI112_07010): ribonuclease HII [K03470; EC 3.1.26.4]
HPOKI112_03975: NAD-dependent DNA ligase LigA [K01972; EC 6.5.1.2]
